Exchange and demand reactions in an organism or community that the file does not name
Subsystem of 380_genome (pavan-kumar-s/community_modelling), a genome-scale metabolic model of an organism or community that the file does not name. It holds 175 reactions.

Boundary reactions, extracellular space, leaves the system: TRHL; Heme; L-Glutamine; Ornithine; Choline; D-Ribose; Putrescine; Xylose; Taurine; L-Arabinose; Ni2+; Spermidine; H2S2O3; BET; Uracil; Cytidine; XAN; Guanosine; L-Malate; Citrate; Inosine; Adenosine; NH3; L-Asparagine; Cd2+; Fumarate; GLUM; gamma-butyrobetaine; GLCN; Amylotriose; D-Mannose; Molybdate; PPi; Puromycin; L-Rhamnose; Salicin; Succinate; Xanthosine; L-Fucose; Carnitine; Deoxyguanosine; Hg2+; Maltotetraose; Pb; D-Arabinose; Maltoheptaose; Maltodextrin; Benzoate; Itaconate; Cytochrome c3+; Ubiquinol-8; Cytochrome c2+; Ubiquinone-8; mql7; Menaquinone 7; methymenaquinol 7; methylmenaquinone 7; GABA; Stachyose; beta-Lactose; Lacto-N-biose; Folate; Maltotridecaose-e0; Maltooctaose-e0; Maltohexaose-e0; Maltoundecaose-e0; starch (n=27, 3xalpha1-6, 23xalpha1-4)-e0; starch (n=19, 3xalpha1-6, 15xalpha1-4)-e0; N-Acetyl-D-chondrosamine; Cholate; (5beta,7alpha,12alpha)-7,12-dihydroxy-3-oxocholan-24-oate; Cellulose-e0; Xylan-b-1-4-e0; Glycogen; O2; 5-Methylthio-D-ribose; Urea; (R)-1,2-Propanediol; 1,2-Propanediol; Acetaldehyde; HCN; DMSO; Methyl sulfide; Formaldehyde; D-Glyceraldehyde; H2O2; H2S; indol; Nitrous oxide; NO; Propanal; (CH3)3NO; MTTL; Methane; CO; Methanol; N2; hn; n-Butanol; Acetone; 1,3-Propanediol; N-Acetyl-D-glucosamine; L-Inositol; Melibiose; Pyruvate; Formate; Ribitol; Glycerol; Neu5Ac; NAD; GTP; 2-keto-3-deoxygluconate; L-Idonate; D-Galactonate; 2-Fucosyllactose-e0.
Boundary reactions, extracellular space, both ways: Phosphate; L-Glutamate; D-Glucose; Mn2+; Zn2+; L-Lysine; L-Aspartate; Sulfate; L-Arginine; L-Leucine; Galactose; L-Histidine; L-Proline; Co2+; L-Valine; L-Threonine; Maltose; Thiamin; L-Isoleucine; fe3; H+; Na+; L-Alanine; L-Methionine; BIOT; L-Cysteine; L-Tyrosine; Acetate; Ca2+; CELB; Cu2+; Fe2+; D-Fructose; Glycine; K+; LACT; D-Mannitol; Propionate; Sucrose; Butyrate; L-Ascorbate; Cl-; Mg; L-Serine; Deoxycholate; H2O; CO2; Ethanol; H2; Riboflavin; Nicotinamide; PAN; Tetrahydrofolate; Sorbitol; Xylitol; Urate; L-Tryptophan; ocdca.
Boundary reactions, cytosol, leaves the system: p-Cresol; Biomass.